Butanoate metabolism - Bifidobacterium animalis subsp. lactis BLC1
KEGG pathway bbc00650
Organism: Bifidobacterium animalis subsp. lactis BLC1 (Prokaryotes > Bacteria > Actinomycetota > Bifidobacterium)
The steps and any description are KEGG's general ones. This genome's genes are matched to them by orthology.
Class: Metabolism > Carbohydrate metabolism

## Reactions
  Succinate <=> Fumarate. Quinone + Succinate <=> Hydroquinone + Fumarate (R02164, EC 1.3.5.1). Catalysed by succinate dehydrogenase flavoprotein subunit: BLC1_1025; succinate dehydrogenase iron-sulfur subunit: BLC1_1026.
  Pyruvate => Acetyl-CoA. Acetyl-CoA + Formate <=> CoA + Pyruvate (R00212, EC 2.3.1.54). Catalysed by formate C-acetyltransferase: BLC1_1038.
  Pyruvate => (S)-2-Acetolactate. (S)-2-Acetolactate + CO2 <=> 2 Pyruvate (R00226, EC 2.2.1.6). Catalysed by acetolactate synthase I/II/III large subunit: BLC1_0266; acetolactate synthase I/III small subunit: BLC1_0265.
  (R)-Acetoin <=> (R,R)-Butane-2,3-diol. (R,R)-Butane-2,3-diol + NAD+ <=> (R)-Acetoin + NADH + H+ (R02946, EC 1.1.1.4). Catalysed by meso-butanediol dehydrogenase / (S,S)-butanediol dehydrogenase / diacetyl reductase: BLC1_0697.
  Diacetyl => (R)-Acetoin. (R)-Acetoin + NAD+ <=> Diacetyl + NADH + H+ (R02855, EC 1.1.1.303). Catalysed by meso-butanediol dehydrogenase / (S,S)-butanediol dehydrogenase / diacetyl reductase: BLC1_0697.
  Diacetyl => (S)-Acetoin. Diacetyl + NADH + H+ <=> (S)-Acetoin + NAD+ (R09078, EC 1.1.1.304). Catalysed by meso-butanediol dehydrogenase / (S,S)-butanediol dehydrogenase / diacetyl reductase: BLC1_0697.
  (S)-Acetoin <=> (S,S)-Butane-2,3-diol. (S,S)-Butane-2,3-diol + NAD+ <=> (S)-Acetoin + NADH + H+ (R03707, EC 1.1.1.76). Catalysed by meso-butanediol dehydrogenase / (S,S)-butanediol dehydrogenase / diacetyl reductase: BLC1_0697.
  Butanal => Butanoyl-CoA. Butanal + CoA + NAD+ <=> Butanoyl-CoA + NADH + H+ (R01172, EC 1.2.1.10). Catalysed by acetaldehyde dehydrogenase / alcohol dehydrogenase: BLC1_0360.
  meso-2,3-Butanediol <=> (R)-Acetoin. meso-2,3-Butanediol + NAD+ <=> (R)-Acetoin + NADH + H+ (R10505, EC 1.1.1.-). Catalysed by meso-butanediol dehydrogenase / (S,S)-butanediol dehydrogenase / diacetyl reductase: BLC1_0697.
